# Cardiolipin Biosynthesis CL(10:0/15:0/i-20:0/23:0) (SMP0599962)

Organism: Rattus norvegicus
Category: Metabolite Pathway / Metabolic
Propagated by homology from SMP0178102

## Description
Cardiolipin (CL) is an important component of the inner mitochondrial membrane where it constitutes about 20% of the total lipid composition. It is essential for the optimal function of numerous enzymes that are involved in mitochondrial energy metabolism (Wikipedia). Cardiolipin biosynthesis occurs mainly in the mitochondria, but there also exists an alternative synthesis route for CDP-diacylglycerol that takes place in the endoplasmic reticulum. This second route may supplement this pathway. All membrane-localized enzymes are coloured dark green in the image. First, dihydroxyacetone phosphate (or glycerone phosphate) from glycolysis is used by the cytosolic enzyme glycerol-3-phosphate dehydrogenase [NAD(+)] to synthesize sn-glycerol 3-phosphate. Second, the mitochondrial outer membrane enzyme glycerol-3-phosphate acyltransferase esterifies an acyl-group to the sn-1 position of sn-glycerol 3-phosphate to form 1-acyl-sn-glycerol 3-phosphate (lysophosphatidic acid or LPA). Third, the enzyme 1-acyl-sn-glycerol-3-phosphate acyltransferase converts LPA into phosphatidic acid (PA or 1,2-diacyl-sn-glycerol 3-phosphate) by esterifying an acyl-group to the sn-2 position of the glycerol backbone. PA is then transferred to the inner mitochondrial membrane to continue cardiolipin synthesis. Fourth, magnesium-dependent phosphatidate cytidylyltransferase catalyzes the conversion of PA into CDP-diacylglycerol. Fifth, CDP-diacylglycerol--glycerol-3-phosphate 3-phosphatidyltransferase synthesizes phosphatidylglycerophosphate (PGP). Sixth, phosphatidylglycerophosphatase and protein-tyrosine phosphatase dephosphorylates PGP to form phosphatidylglycerol (PG). Last, cardiolipin synthase catalyzes the synthesis of cardiolipin by transferring a phosphatidyl group from a second CDP-diacylglycerol to PG. It requires a divalent metal cation cofactor.

## References
PMID 15057822, PMID 22673903, PMID 15489334, PMID 15632090